One subsystem of AGORA2 Eubacterium ramulus ATCC 29099, a genome-scale metabolic model of Eubacterium ramulus ATCC 29099, version 2.01: 13 reactions and 18 genes.

1. Carbamoyl-Phosphate Synthase (Glutamine-Hydrolysing), EC 6.3.5.5
   2 ATP + L-glutamine + H2O + Bicarbonate -> 2 ADP + Carbamoyl phosphate + L-glutamate + 2 H+ + phosphate  (cytosol)
   Genes: g.208433.CDS.2797 and g.208433.CDS.2654

2. aspartate carbamoyltransferase, EC 2.1.3.2
   L-aspartate + Carbamoyl phosphate -> N-Carbamoyl-L-aspartate + H+ + phosphate  (cytosol)
   Genes: g.208433.CDS.1648 or g.208433.CDS.1552

3. Dihydroorotase, EC 3.5.2.3
   (S)-dihydroorotate + H2O <-> N-Carbamoyl-L-aspartate + H+  (cytosol)
   Genes: g.208433.CDS.2449

4. CTP Synthase (Glutamine), EC 6.3.4.2
   ATP + L-glutamine + H2O + UTP -> ADP + CTP + L-glutamate + 2 H+ + phosphate  (cytosol)
   Genes: g.208433.CDS.2252

5. dihydoorotic acid dehydrogenase (quinone8), EC 1.3.5.2
   (S)-dihydroorotate + Ubiquinone-8 -> Orotate + Ubiquinol-8  (cytosol)
   Genes: g.208433.CDS.2753 and g.208433.CDS.2608

6. Orotidine-5-phosphate pyrophosphate phosphoribosyltransferase, EC 2.4.2.10
   Orotate + 5-Phospho-alpha-D-ribose 1-diphosphate -> Orotidine 5-phosphate + Diphosphate  (cytosol)
   Genes: g.208433.CDS.1138

7. Orotidine-5-Phosphate Decarboxylase, EC 4.1.1.23
   H+ + Orotidine 5-phosphate -> CO2 + UMP  (cytosol)
   Genes: g.208433.CDS.2433

8. dihydroorotic acid (menaquinone-8), EC 1.3.5.2
   (S)-dihydroorotate + Menaquinone 8 -> Menaquinol 8 + Orotate  (cytosol)
   Genes: g.208433.CDS.2753 and g.208433.CDS.2608

9. (S)-Dihydroorotateoxygen oxidoreductase, EC 1.3.3.1
   (S)-dihydroorotate + O2 -> Hydrogen peroxide + Orotate  (cytosol)
   Genes: g.208433.CDS.2753 and g.208433.CDS.2608

10. Uridine Kinase (ATP:Uridine), EC 2.7.1.213, 2.7.1.48
   ATP + Uridine -> ADP + H+ + UMP  (cytosol)
   Genes: g.208433.CDS.2536

11. uridine kinase (GTP:Uridine), EC 2.7.1.48
   GTP + Uridine -> GDP + H+ + UMP  (cytosol)
   Genes: g.208433.CDS.2536

12. uridine kinase (ITP:Uridine), EC 2.7.1.48
   ITP(3-) + Uridine -> H+ + IDP(3-) + UMP  (cytosol)
   Genes: g.208433.CDS.2536

13. yUMP synthetase, EC 4.2.1.70
   alpha-D-Ribose 5-phosphate + uracil <-> H2O + Pseudouridine 5-phosphate  (cytosol)
   Genes: ((g.208433.CDS.359 or g.208433.CDS.3042) and g.208433.CDS.640) or unknown genes and g.208433.CDS.673 and (g.208433.CDS.1701 or g.208433.CDS.79) and unknown gene and g.208433.CDS.880)

Subsystem: Pyrimidine synthesis